De Novo Triacylglycerol Biosynthesis TG(i-21:0/i-12:0/i-15:0) (SMP0041251, PW042155)

Organism: Homo sapiens
Category: Metabolic

Reactions and transport
1. NADH + Dihydroxyacetone phosphate + Hydrogen Ion => NAD + Glycerol 3-phosphate; catalyst: Glycerol-3-phosphate dehydrogenase [NAD(+)], cytoplasmic (GPD1)
2. Isoheneicosanoyl-CoA + Glycerol 3-phosphate => Coenzyme A + LPA(i-21:0/0:0); catalyst: Glycerol-3-phosphate acyltransferase 1, mitochondrial (GPAM)
3. Isododecanoyl-CoA + LPA(i-21:0/0:0) => Coenzyme A + PA(i-21:0/i-12:0); catalyst: 1-acyl-sn-glycerol-3-phosphate acyltransferase alpha (AGPAT1)
4. Water + PA(i-21:0/i-12:0) => DG(i-21:0/i-12:0/0:0) + Phosphate; catalyst: Phosphatidate phosphatase LPIN1 (LPIN1)
5. DG(i-21:0/i-12:0/0:0) + Isopentadecanoyl-CoA => Coenzyme A + TG(i-21:0/i-12:0/i-15:0); catalyst: Diacylglycerol O-acyltransferase 1 (DGAT1)

Linked pathways
Glycolysis via Dihydroxyacetone phosphate

Proteins
Glycerol-3-phosphate acyltransferase 1, mitochondrial (GPAM, Q9HCL2); Glycerol-3-phosphate dehydrogenase [NAD(+)], cytoplasmic (GPD1, P21695); 1-acyl-sn-glycerol-3-phosphate acyltransferase alpha (AGPAT1, Q99943); Diacylglycerol O-acyltransferase 1 (DGAT1, O75907); Phosphatidate phosphatase LPIN1 (LPIN1, Q14693)

Metabolites
Coenzyme A; DG(i-21:0/i-12:0/0:0); Dihydroxyacetone phosphate; Glycerol 3-phosphate; Hydrogen Ion; Isododecanoyl-CoA; Isoheneicosanoyl-CoA; Isopentadecanoyl-CoA; LPA(i-21:0/0:0); NAD; NADH; PA(i-21:0/i-12:0); Phosphate; TG(i-21:0/i-12:0/i-15:0); Water

Description
A triglyceride (TG, triacylglycerol, TAG, or triacylglyceride) is an ester derived from glycerol and three fatty acids. Triglycerides are the main constituents of body fat in humans and other animals, as well as vegetable fat. They are also present in the blood to enable the bidirectional transference of adipose fat and blood glucose from the liver, and are a major component of human skin oils. (Wikipedia) De novo biosynthesis of triglycerides is also known as the phosphatidic acid pathway, and it is mainly associated with the liver and adipose tissue. All membrane-localized enzymes are coloured dark green in the image. First, dihydroxyacetone phosphate (or glycerone phosphate) from glycolysis is used by the cytosolic enzyme glycerol-3-phosphate dehydrogenase [NAD(+)] to synthesize sn-glycerol 3-phosphate. Second, the mitochondrial outer membrane enzyme glycerol-3-phosphate acyltransferase esterifies an acyl-group to the sn-1 position of sn-glycerol 3-phosphate to form 1-acyl-sn-glycerol 3-phosphate (lysophosphatidic acid or LPA). The next three steps are localized to the endoplasmic reticulum membrane. The enzyme 1-acyl-sn-glycerol-3-phosphate acyltransferase converts LPA into phosphatidic acid (1,2-diacyl-sn-glycerol 3-phosphate) by esterifying an acyl-group to the sn-2 position of the glycerol backbone. Next, magnesium-dependent phosphatidate phosphatase catalyzes the conversion of phosphatidic acid into diacylglycerol. Last, the enzyme diacylglycerol O-acyltransferase synthesizes triacylglycerol from diacylglycerol and a fatty acyl-CoA.

References
PMID 18238778, PMID 21873652, PMID 16214399, PMID 8944226, PMID 24549054, PMID 7772607, PMID 14702039, PMID 17974005